813.94 (emmamglass/PATHGENN): Glycerophospholipid metabolism
Organism: Chlamydia trachomatis
8 reactions and 14 genes.
The model file names no subsystems; reactions are grouped by the subsystem or pathway that their identifiers have in BiGG, VMH, KEGG or MetaCyc, so a group may be only a fragment of its pathway.
Gene identifiers with a prefix, such as pola:BXQ17_05725, appear to be sequence matches in KEGG and can belong to other species.

reaction | equation | compartment | EC | gene rule | PMID
cardiolipin synthase | 2 Phosphatidylglycerol <-> Glycerol + Cardiolipin | cytosol | 2.7.8.- | pola:BXQ17_05725 or ctfw:SWFP_1671 or ctjs:CTRC122_00840 or cmur:Y015_02245 or cpec:CPE3_0550 | -
Phsophatidyl-L-serine carboxy-lyase | ps_BS + H+ <-> Phosphatidylethanolamine + CO2 | cytosol | 4.1.1.65 | ctrd:SOTOND1_00745 or lst:LSS_02669 or lkm:EFP84_03570 | -
Phosphatidylethanolamine phosphatidohydrolase | H2O + Phosphatidylethanolamine <-> H+ + Aminoethanol + 1,2-diacyl-sn-glycerol 3-phosphate | cytosol | 3.1.4.4 | ctll:L1440_00158 or ctrr:L225667R_00158 | -
CTP:phosphatidate cytidyltransferase | 1,2-diacyl-sn-glycerol 3-phosphate + CTP <-> PPi + CDP-diacylglycerol | cytosol | 2.7.7.41 | ctrd:SOTOND1_00478 | -
CDPdiacylglycerol:sn-glycerol-3-phosphate 3-phosphatidyltransferase | Glycerol-3-phosphate + CDP-diacylglycerol <-> Phosphatidylglycerophosphate + CMP + H+ | cytosol | 2.7.8.5 | ctg:E11023_04225 or ctrd:SOTOND1_00527 | -
Phosphatidylcholine phosphatidohydrolase | Lecithin + H2O <-> Choline + H+ + 1,2-diacyl-sn-glycerol 3-phosphate | cytosol | 3.1.4.4 | ctll:L1440_00158 or ctrr:L225667R_00158 | -
1.1.1.8-RXN | NAD + Glycerol-3-phosphate <-> NADH + H+ + Glycerone-phosphate | cytosol | 1.1.1.8, 1.1.1.94 | ctrd:SOTOND1_00761 | -
Glycerol-3-Phosphate Dehydrogenase (Nad(P)+)-(Nadp) | NADP + Glycerol-3-phosphate <-> NADPH + H+ + Glycerone-phosphate | cytosol | 1.1.1.94 | ctrd:SOTOND1_00761 | -

Genes: pola:BXQ17_05725, ctfw:SWFP_1671, ctjs:CTRC122_00840, cmur:Y015_02245, cpec:CPE3_0550, ctg:E11023_04225, ctrd:SOTOND1_00527, ctrd:SOTOND1_00745, lst:LSS_02669, lkm:EFP84_03570, ctrd:SOTOND1_00478, ctrd:SOTOND1_00761, ctll:L1440_00158, ctrr:L225667R_00158